Mada106 (Talon-Jost/SynCom): Calvin-Benson-Bassham cycle
Organism: an organism or community that the file does not name
24 reactions and 8 genes.

1. D-Fructose-1,6-bisphosphate 1-phosphohydrolase, EC 3.1.3.11
   H2O + D-fructose-1,6-bisphosphate → Phosphate + D-fructose-6-phosphate  (cytosol)
   Genes: gnl_DSMZ_unitig_0_quiver_consensus_592759_591797

2. D-Fructose 6-phosphate:D-glyceraldehyde-3-phosphate glycolaldehyde transferase, EC 2.2.1.1
   D-fructose-6-phosphate + Glyceraldehyde3-phosphate ⇌ D-Xylulose5-phosphate + D-Erythrose4-phosphate  (cytosol)
   Genes: gnl_DSMZ_unitig_0_quiver_consensus_1672757_1674766

3. D-Ribulose-5-phosphate 3-epimerase, EC 5.1.3.1
   D-Ribulose5-phosphate ⇌ D-Xylulose5-phosphate  (cytosol)
   Genes: gnl_DSMZ_unitig_0_quiver_consensus_1765137_1764565

4. Sedoheptulose-7-phosphate:D-glyceraldehyde-3-phosphate glycolaldehyde transferase, EC 2.2.1.1
   Glyceraldehyde3-phosphate + Sedoheptulose7-phosphate ⇌ ribose-5-phosphate + D-Xylulose5-phosphate  (cytosol)
   Genes: gnl_DSMZ_unitig_0_quiver_consensus_1672757_1674766

5. D-ribose-5-phosphate aldose-ketose-isomerase, EC 5.3.1.6
   ribose-5-phosphate ⇌ D-Ribulose5-phosphate  (cytosol)

6. D-ribose-5-phosphate aldose-ketose-isomerase, EC 5.3.1.6
   alpha-D-Ribose 5-phosphate ⇌ D-Ribulose5-phosphate  (cytosol)

7. sedoheptulose-7-phosphate:D-glyceraldehyde-3-phosphate glycolaldehydetransferase, EC 2.2.1.1
   ribose-5-phosphate + Aminofructose 6-phosphate ⇌ Sedoheptulose7-phosphate + Iminoerythrose 4-phosphate  (cytosol)
   Genes: gnl_DSMZ_unitig_0_quiver_consensus_1672757_1674766

8. D-Sedoheptulose-7-phosphate:thiamin diphosphate glycolaldehydetransferase, EC 2.2.1.1
   TPP + Sedoheptulose7-phosphate ⇌ ribose-5-phosphate + 2-(1,2-Dihydroxyethyl)-TPP  (cytosol)
   Genes: gnl_DSMZ_unitig_0_quiver_consensus_1672757_1674766

9. D-xylulose-5-phosphate:thiamin diphosphate glycolaldehydetransferase, EC 2.2.1.1
   TPP + D-Xylulose5-phosphate ⇌ Glyceraldehyde3-phosphate + 2-(1,2-Dihydroxyethyl)-TPP  (cytosol)
   Genes: gnl_DSMZ_unitig_0_quiver_consensus_1672757_1674766

10. D-glyceraldehyde-3-phosphate aldose-ketose-isomerase, EC 5.3.1.1
   Glyceraldehyde3-phosphate ⇌ Glycerone-phosphate  (cytosol)
   Genes: gnl_DSMZ_unitig_0_quiver_consensus_1682706_1681930

11. D-fructose-1,6-bisphosphate D-glyceraldehyde-3-phosphate-lyase (glycerone-phosphate-forming), EC 4.1.2.13, 4.1.2.7
   D-fructose-1,6-bisphosphate ⇌ Glycerone-phosphate + Glyceraldehyde3-phosphate  (cytosol)
   Genes: gnl_DSMZ_unitig_0_quiver_consensus_197993_198970

12. Sedoheptulose 1,7-bisphosphate D-glyceraldehyde-3-phosphate-lyase, EC 4.1.2.13, 4.1.2.7
   Sedoheptulose 1,7-bisphosphate ⇌ Glycerone-phosphate + D-Erythrose4-phosphate  (cytosol)
   Genes: gnl_DSMZ_unitig_0_quiver_consensus_197993_198970

13. D-Fructose 1-phosphate D-glyceraldehyde-3-phosphate-lyase, EC 4.1.2.13, 4.1.2.7
   D-fructose-1-phosphate ⇌ Glycerone-phosphate + D-Glyceraldehyde  (cytosol)
   Genes: gnl_DSMZ_unitig_0_quiver_consensus_197993_198970

14. beta-D-fructose-1,6-bisphosphate D-glyceraldehyde-3-phosphate-lyase (glycerone-phosphate-forming), EC 4.1.2.13, 4.1.2.7
   1,6-di-O-phosphonato-beta-D-fructofuranose ⇌ Glycerone-phosphate + Glyceraldehyde3-phosphate  (cytosol)
   Genes: gnl_DSMZ_unitig_0_quiver_consensus_197993_198970

15. Sedoheptulose-7-phosphate:D-glyceraldehyde-3-phosphate glycolaldehyde transferase, EC 2.2.1.1
   Glyceraldehyde3-phosphate + Sedoheptulose7-phosphate ⇌ D-Xylulose5-phosphate + alpha-D-Ribose 5-phosphate  (cytosol)
   Genes: gnl_DSMZ_unitig_0_quiver_consensus_1672757_1674766

16. beta-D-Fructose 6-phosphate:D-glyceraldehyde-3-phosphate glycolaldehyde transferase, EC 2.2.1.1
   Glyceraldehyde3-phosphate + 6-O-phosphonato-beta-D-fructofuranose ⇌ D-Xylulose5-phosphate + D-Erythrose4-phosphate  (cytosol)
   Genes: gnl_DSMZ_unitig_0_quiver_consensus_1672757_1674766

17. sedoheptulose-7-phosphate:D-glyceraldehyde-3-phosphate glycolaldehydetransferase, EC 2.2.1.1
   Aminofructose 6-phosphate + alpha-D-Ribose 5-phosphate ⇌ Sedoheptulose7-phosphate + Iminoerythrose 4-phosphate  (cytosol)
   Genes: gnl_DSMZ_unitig_0_quiver_consensus_1672757_1674766

18. D-Sedoheptulose-7-phosphate:thiamin diphosphate glycolaldehydetransferase, EC 2.2.1.1
   TPP + Sedoheptulose7-phosphate ⇌ 2-(1,2-Dihydroxyethyl)-TPP + alpha-D-Ribose 5-phosphate  (cytosol)
   Genes: gnl_DSMZ_unitig_0_quiver_consensus_1672757_1674766

19. ATP:3-phospho-D-glycerate 1-phosphotransferase, EC 2.7.2.3
   ATP + 3-Phosphoglycerate ⇌ ADP + 1,3-Bisphospho-D-glycerate  (cytosol)
   Genes: gnl_DSMZ_unitig_0_quiver_consensus_1683898_1682732

20. D-Glyceraldehyde-3-phosphate:NADP+ oxidoreductase(phosphorylating), EC 1.2.1.13
   H+ + NADPH + 1,3-Bisphospho-D-glycerate → Phosphate + NADP + Glyceraldehyde3-phosphate  (cytosol)
   Genes: gnl_DSMZ_unitig_0_quiver_consensus_2978623_2977226

21. Sedoheptulose 1,7-bisphosphate 1-phosphohydrolase, EC 3.1.3.37
   H2O + Sedoheptulose 1,7-bisphosphate → Phosphate + Sedoheptulose7-phosphate  (cytosol)
   Genes: gnl_DSMZ_unitig_0_quiver_consensus_592762_591809

22. beta-D-Fructose 1,6-bisphosphate 1-phosphohydrolase, EC 3.1.3.11
   H2O + 1,6-di-O-phosphonato-beta-D-fructofuranose → Phosphate + 6-O-phosphonato-beta-D-fructofuranose  (cytosol)
   Genes: gnl_DSMZ_unitig_0_quiver_consensus_592759_591797

23. Fructose-bisphosphatase, EC 3.1.3.11
   H2O + 1,6-di-O-phosphonato-beta-D-fructofuranose → Phosphate + D-fructose-6-phosphate  (cytosol)
   Genes: gnl_DSMZ_unitig_0_quiver_consensus_592759_591797

24. Ribulose Phosphate 3 Epimerase, EC 5.1.3.1
   L-ribulose-5-phosphate ⇌ L-Xylulose 5-phosphate  (cytosol)
   Genes: gnl_DSMZ_unitig_0_quiver_consensus_1765137_1764565

Genes: gnl_DSMZ_unitig_0_quiver_consensus_592759_591797, gnl_DSMZ_unitig_0_quiver_consensus_1682706_1681930, gnl_DSMZ_unitig_0_quiver_consensus_2978623_2977226, gnl_DSMZ_unitig_0_quiver_consensus_1672757_1674766, gnl_DSMZ_unitig_0_quiver_consensus_197993_198970, gnl_DSMZ_unitig_0_quiver_consensus_1683898_1682732, gnl_DSMZ_unitig_0_quiver_consensus_1765137_1764565, gnl_DSMZ_unitig_0_quiver_consensus_592762_591809